Reactions with no subsystem in Pseudocoprococcus catus (part 2 of 2)
Subsystem of Generated by homology with MetaCyc database (JunGeng/Microbiota-D3), a genome-scale metabolic model of Pseudocoprococcus catus. It holds 193 reactions and 245 genes.

92. transport of glutathione (RXN0-11)
   ATP + H2O -> ADP + H+ + phosphate  (system)
   Genes: WP_015514629.1 or WP_117527449.1 or WP_117528409.1 or WP_117528410.1 or WP_117528437.1 or WP_117528438.1 or WP_117528447.1 or WP_117528448.1

93. murein transpeptidase;peptidoglycan DD transpeptidase (RXN-11302), EC 3.4.16.4
   2 a peptidoglycan dimer (meso-diaminopimelate containing) -> a peptidoglycan with D,D cross-links (meso-diaminopimelate containing) + D-alanine  (system)
   Genes: WP_117526788.1
   Evidence: PMID 11555614

94. transport of succinate;succinate:H+ symporter;succinate transporter (TRANS-RXN-121)
   <->
   Genes: WP_117526512.1

95. dTTP-N-acetylglucosamine diphosphorylase (RXN-19881)
   N-acetyl-alpha-D-glucosamine 1-phosphate + H+ + dTTP -> dTDP-N-acetyl-alpha-D-glucosamine + diphosphate  (system)
   Genes: WP_117527526.1

96. peptidoglycan-N-acetylglucosamine deacetylase (RXN-11290), EC 3.5.1.104
   Peptidoglycans + H2O -> acetate + Deacetylated-Peptidoglycan  (system)
   Genes: WP_117528188.1

97. tRNA adenosine34 deaminase (RXN0-1081)
   H+ + H2O + [tRNAArg2]-adenosine34 -> ammonium + Hypoxanthine-37-In-tRNA-Alanines  (system)
   Genes: WP_015513150.1

98. putrescine/spermidine ABC transporter (ABC-24-RXN)
   ATP + H2O -> ADP + H+ + phosphate  (system)
   Genes: WP_117526520.1 or WP_117526522.1 or WP_117528884.1 or WP_117528896.1 or WP_117528897.1 or WP_117528898.1 or WP_117528899.1

99. 23S rRNA (uridine2479-2'-O)-methyltransferase (RXN-12227), EC 2.1.1.208
   S-Adenosyl-L-methionine + Uridine2479-in-23S-rRNA -> 2'-O-methyluridine(2479) in 23S rRNA + S-adenosyl-L-homocysteine + H+  (system)
   Genes: WP_117528205.1
   Rhea 43093

100. oleate kinase (RXN-19813)
   ATP + oleate -> ADP + oleoyl phosphate  (system)
   Genes: WP_015515076.1 or WP_117527127.1 or WP_117527929.1

101. fatty acid kinase (RXN-19807)
   ATP + Fatty-Acids -> ADP + Acyl-Phosphates  (system)
   Genes: WP_117527929.1

102. 16S rRNA 2'-O-ribose C1402 methyltransferase (RXN-11637), EC 2.1.1.198
   16S rRNA cytosine + S-Adenosyl-L-methionine -> 16S-rRNA-2-O-methylcytidine1402 + S-adenosyl-L-homocysteine + H+  (system)
   Genes: WP_117528520.1
   Rhea 42925

103. tRNA m2A37 methyltransferase (RXN0-7007)
   2 Reduced-2Fe-2S-Ferredoxins + 2 S-Adenosyl-L-methionine + 16S -rRNA adenine -> S-adenosyl-L-homocysteine + 5'-deoxyadenosine + L-methionine + 2 Oxidized-2Fe-2S-Ferredoxins + 2-O-methyladenosine1067 in 23S rRNA  (system)
   Genes: WP_002584956.1 or WP_117528146.1

104. 16S rRNA m62A1518,m62A1519 dimethyltransferase (RXN-11633), EC 2.1.1.182
   16S-rRNA-adenine1518-adenine1519 + 4 S-Adenosyl-L-methionine -> 16S-rRNA-N6-dimethyladenine1518-1519 + 4 S-adenosyl-L-homocysteine + 4 H+  (system)
   Genes: WP_117528771.1
   Rhea 19610

105. 16S rRNA m4C1402 methyltransferase (RXN-11638), EC 2.1.1.199
   16S rRNA cytosine + S-Adenosyl-L-methionine -> 16S-rRNA-N4-methylcytidine1402 + S-adenosyl-L-homocysteine + H+  (system)
   Genes: WP_117527270.1 or WP_117528648.1
   Rhea 42929

106. 16S rRNA m5C967 methyltransferase (RXN-11591), EC 2.1.1.176
   16S-rRNA-cytosine967 + S-Adenosyl-L-methionine -> 16S-rRNA-5-O-methylcytosine967 + S-adenosyl-L-homocysteine + H+  (system)
   Genes: WP_015514714.1
   Rhea 42749

107. 23S rRNA m2A2503 methyltransferase (RXN-11586), EC 2.1.1.192
   23S-rRNA-adenine-2503 + 2 Reduced-2Fe-2S-Ferredoxins + 2 S-Adenosyl-L-methionine -> 23S-rRNA-2-methyladenine2503 + S-adenosyl-L-homocysteine + 5'-deoxyadenosine + L-methionine + 2 Oxidized-2Fe-2S-Ferredoxins  (system)
   Genes: WP_002584956.1 or WP_117528146.1
   Rhea 42917

108. lanthionine ABC transporter (TRANS-RXN0-513)
   ATP + H2O -> ADP + H+ + phosphate  (system)
   Genes: WP_015513502.1 or WP_117527626.1

109. 23S rRNA m5U1939 methyltransferase (RXN-11601), EC 2.1.1.190
   23S-rRNA-uracil-1939 + S-Adenosyl-L-methionine -> 23S-rRNA 5-methyluridine + S-adenosyl-L-homocysteine + H+  (system)
   Genes: WP_015513534.1
   Rhea 42909

110. 16S rRNA m7G527 methyltransferase (RXN-11578), EC 2.1.1.170
   16S-rRNA-guanine-527 + S-Adenosyl-L-methionine -> 16S-rRNA-N7-methylguanine527 + S-adenosyl-L-homocysteine  (system)
   Genes: WP_117528532.1
   Rhea 42733

111. putative inorganic phosphate export protein (TRANS-RXN0-470)
   ->
   Genes: WP_117528468.1 or WP_117528652.1

112. 16S rRNA m3U1498 methyltransferase (RXN-11598), EC 2.1.1.193
   16S rRNA uracil + S-Adenosyl-L-methionine -> 16S rRNA containing N3-methylated uridine + S-adenosyl-L-homocysteine + H+  (system)
   Genes: WP_015514598.1
   Rhea 42921

113. 23S rRNA 2'-O-ribose G2251 methyltransferase (RXN-11588), EC 2.1.1.185
   23S-rRNA-guanine-2551 + S-Adenosyl-L-methionine -> 2-O-methylguanosine2251 in 23S rRNA + S-adenosyl-L-homocysteine + H+  (system)
   Genes: WP_015514330.1
   Rhea 24141

114. 23S rRNA m5C1962 methyltransferase (RXN-11602), EC 2.1.1.191
   23S-rRNA-cytosine-1962 + S-Adenosyl-L-methionine -> 23S-rRNA-5-methylcytosine1962 + S-adenosyl-L-homocysteine + H+  (system)
   Genes: WP_117529135.1
   Rhea 42913

115. 23S rRNA m2G2445 methyltransferase (RXN-11574), EC 2.1.1.173
   23S-rRNA-guanine-2445 + S-Adenosyl-L-methionine -> 23S-RRNA-N2-METHYLGUANINE2445 + S-adenosyl-L-homocysteine + H+  (system)
   Genes: WP_117527576.1
   Rhea 42741

116. 5-formyl-3-hydroxy-2-methylpyridine 4-carboxylate reductase (RXN-19622)
   5-formyl-3-hydroxy-2-methylpyridine-4-carboxylate + NADH + H+ -> 4-pyridoxate + NAD+  (system)
   Genes: WP_015513452.1

117. D-mannitol transport;transport and phosphorylation of D-mannitol (TRANS-RXN-156), EC 2.7.1.197
   Hpr-pi-phospho-L-histidines + D-mannitol -> -His- + D-mannitol 1-phosphate  (system)
   Genes: WP_117527608.1
   Rhea 33364

118. N-acetyl-DL-methionine transport (TRANS-RXN0-510)
   ATP + H2O -> ADP + H+ + phosphate  (system)
   Genes: WP_015513247.1 or WP_015513248.1 or WP_015513734.1 or WP_015515073.1 or WP_117528120.1 or WP_117528122.1 or WP_117528124.1 or WP_117528695.1

119. transport of beta-D-galactofuranose (TRANS-RXN0-492)
   ATP + H2O -> ADP + H+ + phosphate  (system)
   Genes: WP_117526426.1 or WP_117526428.1 or WP_117526430.1 or WP_117526432.1

120. transport of L-valine (ABC-36-RXN), EC 7.4.2.2
   ATP + H2O -> ADP + H+ + phosphate  (system)
   Genes: WP_117528225.1 or WP_117529116.1

121. transport of adenine (TRANS-RXN0-447)
   <->
   Genes: WP_117528693.1

122. Fe2+ transporter (TRANS-RXN-8)
   ->
   Genes: WP_015515302.1 or WP_117526486.1

123. L-phenylalanine transport;transport of L-phenylalanine (TRANS-RXN-312), EC 7.4.2.2
   ATP + H2O -> ADP + H+ + phosphate  (system)
   Genes: WP_117528225.1 or WP_117529116.1

124. L-cystine ABC transporter (TRANS-RXN0-593)
   ATP + H2O -> ADP + H+ + phosphate  (system)
   Genes: WP_015513502.1 or WP_117527626.1

125. transport of L-aspartate;L-aspartate:H+ symporter;aspartate transport (TRANS-RXN-122A)
   <->
   Genes: WP_015513035.1 or WP_117526440.1 or WP_117526512.1

126. Transport of a dipeptide (ABC-8-RXN)
   ATP + H2O -> ADP + H+ + phosphate  (system)
   Genes: WP_015512886.1 or WP_015514636.1 or WP_015514988.1 or WP_117526446.1 or WP_117526587.1 or WP_117526677.1 or WP_117528411.1 or WP_117528440.1 or WP_117528441.1

127. transport of ferric enterobactin (ABC-10-RXN)
   ATP + H2O -> ADP + H+ + phosphate  (system)
   Genes: WP_015515182.1 or WP_117527770.1 or WP_117528872.1

128. xanthine:H+ symporter XanQ;xanthine:H+ symporter XanP (RXN-5076)
   <->
   Genes: WP_015513117.1

129. taurine ABC transporter (ABC-64-RXN)
   ATP + H2O -> ADP + H+ + phosphate  (system)
   Genes: WP_015513689.1 or WP_117528296.1 or WP_117528454.1
   Rhea 14614

130. putrescine/spermidine ABC transporter;transport of putresince (ABC-25-RXN)
   ATP + H2O -> ADP + H+ + phosphate  (system)
   Genes: WP_015514625.1 or WP_015514846.1 or WP_117526520.1 or WP_117526522.1 or WP_117528884.1 or WP_117528896.1 or WP_117528897.1 or WP_117528898.1 or WP_117528899.1 or WP_117528916.1

131. L-glutamate:H+ symporter (TRANS-RXN-162)
   <->
   Genes: WP_015513035.1 or WP_117526440.1

132. uracil:H+ symporter;uracil:H+ symporter UraA (TRANS-RXN-132)
   <->
   Genes: WP_117526635.1

133. (S)-lactate transporter (TRANS-RXN-104)
   <->
   Genes: WP_117529128.1

134. nickel ABC transporter (ABC-20-RXN)
   ATP + H2O -> ADP + H+ + phosphate  (system)
   Genes: WP_015513493.1 or WP_015514631.1 or WP_117526740.1 or WP_117527447.1

135. Cu+ exporting P-type ATPase (TRANS-RXN0-207)
   ATP + H2O -> ADP + H+ + phosphate  (system)
   Genes: WP_015512629.1 or WP_015514492.1
   Rhea 25793

136. methionine transport (RXN0-4522)
   ATP + H2O -> ADP + H+ + phosphate  (system)
   Genes: WP_015513247.1 or WP_015513248.1 or WP_015513734.1 or WP_015515073.1 or WP_117528120.1 or WP_117528122.1 or WP_117528124.1 or WP_117528695.1

137. cefoperazone ABC exporter (TRANS-RXN-366), EC 7.6.2.2
   ATP + H2O -> ADP + H+ + phosphate  (system)
   Genes: WP_015513295.1 or WP_015513537.1 or WP_117528056.1 or WP_117528079.1 or WP_117528974.1

138. fumarate transporter;transport of fumarate (TRANS-RXN0-553)
   <->
   Genes: WP_117526512.1

139. L-methionine S-oxide transport (TRANS-RXN0-511)
   ATP + H2O -> ADP + H+ + phosphate  (system)
   Genes: WP_015513247.1 or WP_015513248.1 or WP_015513734.1 or WP_015515073.1 or WP_117528120.1 or WP_117528122.1 or WP_117528124.1 or WP_117528695.1

140. transport of beta-D-galactose (ABC-18-RXN)
   ATP + H2O -> ADP + H+ + phosphate  (system)
   Genes: WP_117528920.1 or WP_117528963.1

141. D-fructuronate transporter (TRANS-RXN-81)
   <->
   Genes: WP_117526461.1

142. D-cystine ABC transporter (TRANS-RXN-290)
   ATP + H2O -> ADP + H+ + phosphate  (system)
   Genes: WP_015513502.1 or WP_117527626.1

143. homocystine ABC transporter (TRANS-RXN0-617)
   ATP + H2O -> ADP + H+ + phosphate  (system)
   Genes: WP_015513502.1 or WP_117527626.1

144. djenkolate ABC transporter (TRANS-RXN0-508)
   ATP + H2O -> ADP + H+ + phosphate  (system)
   Genes: WP_015513502.1 or WP_117527626.1

145. Zn2+-exporting ATPase (RXN0-5205)
   ATP + H2O -> ADP + H+ + phosphate  (system)
   Genes: WP_117528659.1
   Rhea 20622

146. lipoprotein intramolecular transacylase (RXN-18673)
   Diacylglycerol-Prolipoproteins <-> Lyso-Form-Lipoprotein-Cysteine + H+  (system)
   Genes: WP_117526950.1

147. transport of a quarternary amine (RXN-8638)
   ATP + H2O -> ADP + H+ + phosphate  (system)
   Genes: WP_117527660.1

148. 4-phospho-D-erythronate 3-dehydrogenase (RXN-18601), EC 1.1.1.409
   4-phospho-D-erythronate + NAD+ -> CO2 + glycerone phosphate + NADH  (system)
   Genes: WP_117528996.1
   Rhea 52409

149. methylglyoxal synthase (METHGLYSYN-RXN), EC 4.2.3.3
   glycerone phosphate -> methylglyoxal + phosphate  (system)
   Genes: WP_015514122.1
   Rhea 17938; KEGG R01016

150. methylglyoxal reductase (RXN0-5213)
   methylglyoxal + NADH + H+ -> acetol + NAD+  (system)
   Genes: WP_117528906.1

151. transport of ferric dicitrate (ABC-9-RXN)
   ATP + H2O -> ADP + H+ + phosphate  (system)
   Genes: WP_015513441.1

152. oxalate:formate antiporter (TRANS-RXN-213)
   ->
   Genes: WP_117528271.1

153. selenate ABC transporter;selenate  ABC transporter (TRANS-RXN0-478)
   ATP + H2O -> ADP + H+ + phosphate  (system)
   Genes: WP_117528112.1

154. thiosulfate ABC transporter (ABC-7-RXN)
   ATP + H2O -> ADP + H+ + phosphate  (system)
   Genes: WP_117528112.1

155. transport of proline (ABC-26-RXN)
   ATP + H2O -> ADP + H+ + phosphate  (system)
   Genes: WP_117527660.1

156. glycolate transporter (TRANS-RXN-105)
   <->
   Genes: WP_117529128.1

157. (R)-lactate transporter (TRANS-RXN0-515)
   <->
   Genes: WP_117529128.1

158. acetoacetate transporter (TRANS-RXN0-281)
   ->
   Genes: WP_117526723.1

159. high-affinity gluconate transporter;D-gluconate transporter;D-gluconate transprter (TRANS-RXN0-209)
   <->
   Genes: WP_117526461.1

160. beta-isopropylmalate dehydrogenase;3-isopropylmalate dehydrogenase (decarboxylating) (RXN-13158), EC 1.1.1.85
   (2R,3S)-3-isopropylmalate + NAD+ -> 4-methyl-2-oxopentanoate + CO2 + NADH  (system)
   Genes: WP_117527503.1
   Rhea 32272

161. transport of molybdate;molybdate ABC transporter (ABC-19-RXN)
   ATP + H2O -> ADP + H+ + phosphate  (system)
   Genes: WP_015512622.1 or WP_015512623.1 or WP_117528112.1
   Rhea 22021

162. diaminopimelate ABC transporter (TRANS-RXN-291)
   ATP + H2O -> ADP + H+ + phosphate  (system)
   Genes: WP_015513502.1 or WP_117527626.1

163. (S)-2-hydroxybutanoate transporter (TRANS-RXN0-622)
   <->
   Genes: WP_117529128.1

164. transport of alpha-D-galactofuranose (TRANS-RXN0-491)
   ATP + H2O -> ADP + H+ + phosphate  (system)
   Genes: WP_117526426.1 or WP_117526428.1 or WP_117526430.1 or WP_117526432.1

165. transport of L-leucine;L-leucine transport (ABC-35-RXN), EC 7.4.2.2
   ATP + H2O -> ADP + H+ + phosphate  (system)
   Genes: WP_117528225.1 or WP_117529116.1

166. transport of L-isoleucine (ABC-15-RXN), EC 7.4.2.2
   ATP + H2O -> ADP + H+ + phosphate  (system)
   Genes: WP_117528225.1 or WP_117529116.1

167. ribonucleoside triphosphate reductase activase (RNTRACTIV-RXN)
   Reduced-flavodoxins + Ribonuc-tri-P-reductases-inactive + S-Adenosyl-L-methionine -> 5'-deoxyadenosine + FMNH + L-methionine + H+ + Ribonuc-tri-P-reductases-active  (system)
   Genes: WP_117527917.1

168. 2,3-diketo-L-gulonate:Na+ symporter (TRANS-RXN0-235)
   ->
   Genes: WP_117528994.1

169. methionine transport (TRANS-RXN0-202)
   ATP + H2O -> ADP + H+ + phosphate  (system)
   Genes: WP_015513247.1 or WP_015513248.1 or WP_015513734.1 or WP_015515073.1 or WP_117528120.1 or WP_117528122.1 or WP_117528124.1 or WP_117528695.1

170. pyridinium-3,5-biscarboxylic acid mononucleotide sulfurtransferase (RXN-19046), EC 4.4.1.37
   ATP + pyridin-1-ium-3,5-dicarboxylate mononucleotide + -Cys- -> AMP + a [LarE]-dehydroalanine + pyridin-1-ium-3-carboxylate-5-thiocarboxylate mononucleotide + diphosphate  (system)
   Genes: WP_015513204.1

171. pyridinium-3-carboxylate-5-thiocarboxylate mononucleotide sulfurtransferase (RXN-19050), EC 4.4.1.37
   ATP + pyridin-1-ium-3-carboxylate-5-thiocarboxylate mononucleotide + -Cys- -> AMP + a [LarE]-dehydroalanine + pyridin-1-ium-3,5-bisthiocarboxylate mononucleotide + diphosphate  (system)
   Genes: WP_015513204.1

172. plasma membrane H+-ATPase;vacuolar H+-ATPase;H+-exporting ATPase (3.6.3.6-RXN), EC 7.1.2.1
   ATP + H2O -> ADP + H+ + phosphate  (system)
   Genes: WP_117527179.1
   Rhea 20853

173. transport of methyl-beta-D-galactoside (TRANS-RXN0-541)
   ATP + H2O -> ADP + H+ + phosphate  (system)
   Genes: WP_117528920.1 or WP_117528963.1

174. transport of L-glutamine (ABC-12-RXN), EC 7.4.2.1
   ATP + H2O -> ADP + H+ + phosphate  (system)
   Genes: WP_117527628.1

175. transport and phosphorylation of D-sorbitol;transport of D-sorbitol (TRANS-RXN-169), EC 2.7.1.198
   Hpr-pi-phospho-L-histidines + D-sorbitol -> D-sorbitol 6-phosphate + -His-  (system)
   Genes: WP_117527608.1
   Rhea 42485; KEGG R05820

176. vinylacetyl-CoA-Delta-isomerase;vinylacetyl-CoA Delta 3-Delta 2-isomerase (VINYLACETYL-COA-DELTA-ISOMERASE-RXN), EC 5.3.3.3
   vinylacetyl-CoA <-> crotonyl-CoA  (system)
   Genes: WP_117526473.1
   Rhea 10575; KEGG R03031

177. H+-exporting diphosphatase;vacuolar H+-PPase (TRANS-RXN-370), EC 7.1.3.1
   diphosphate + H2O -> H+ + 2 phosphate  (system)
   Genes: WP_117527116.1

178. Na(+)-translocating NADH-quinone reductase (TRANS-RXN-214), EC 7.2.1.1
   NADH + H+ + UQ -> NAD+ + UQH2  (system)
   Genes: WP_015513961.1 or WP_015513963.1 or WP_117528952.1
   Rhea 38924

179. 7beta-dihydroxy-3-oxo-5beta-cholanoyl-CoA 4-oxidoreductase (RXN-17416), EC 1.3.1.116
   7beta-hydroxy-3-oxochol-24-oyl-CoA + NAD+ -> 7beta-hydroxy-3-oxochol-4-en-24-oyl-CoA + NADH + H+  (system)
   Genes: WP_015512823.1 or WP_117526416.1

180. 3-oxo-chenodeoxycholate 3-dehydrogenase (RXN-17415), EC 1.1.1.393
   7alpha-hydroxy-3-oxo-5beta-cholanate + NADPH + H+ -> isochenodeoxycholate + NADP+  (system)
   Genes: WP_015513763.1

181. 3-oxo-ocholate 3-dehydrogenase (RXN-17414), EC 1.1.1.393
   3-dehydrocholate + NADPH + H+ -> isocholate + NADP+  (system)
   Genes: WP_015513763.1
   Evidence: PMID 16299351

182. peptidyl-prolyl cis-trans isomerase;Peptidyl-prolyl cis-trans isomerase B (PEPTIDYLPROLYL-ISOMERASE-RXN), EC 5.2.1.8
   Peptidylproline (omega=180) <-> Peptidylproline (omega=0)  (system)
   Genes: WP_015513423.1 or WP_117528573.1
   Rhea 16240; KEGG R04273

183. selenocysteine lyase (SELENOCYSTEINE-LYASE-RXN), EC 4.4.1.16
   A(H2) + L-selenocysteine -> an oxidized electron carrier + L-alanine + 2 H+ + selenide  (system)
   Genes: WP_117527515.1
   Rhea 11632; KEGG R03599, R03598

184. methylthioalkylmalate dehydrogenase (RXNQT-4178), EC 1.1.1.85
   3-[(7'-methylsulfanyl)heptyl]malate + NAD+ -> CO2 + 10-(methylsulfanyl)-2-oxodecanoate + NADH  (system)
   Genes: WP_117527503.1
   KEGG R08646

185. methylthioalkylmalate dehydrogenase (RXNQT-4174), EC 1.1.1.85
   3-[(6'-methylsulfanyl)hexyl]malate + NAD+ -> CO2 + 9-(methylsulfanyl)-2-oxononanoate + NADH  (system)
   Genes: WP_117527503.1
   KEGG R08642

186. methylthioalkylmalate dehydrogenase (RXNQT-4171), EC 1.1.1.85
   3-[(5'-methylsulfanyl)pentyl]malate + NAD+ -> CO2 + 8-(methylsulfanyl)-2-oxooctanoate + NADH  (system)
   Genes: WP_117527503.1
   KEGG R08636

187. methylthioalkylmalate dehydrogenase (RXNQT-4168), EC 1.1.1.85
   3-[(4'-methylsulfanyl)butyl]malate + NAD+ -> CO2 + 7-(methylsulfanyl)-2-oxoheptanoate + NADH  (system)
   Genes: WP_117527503.1
   KEGG R08629

188. methylthioalkylmalate dehydrogenase (RXNQT-4165), EC 1.1.1.85
   3-[(3'-methylsulfanyl)propyl]malate + NAD+ -> CO2 + 6-(methylsulfanyl)-2-oxohexanoate + NADH  (system)
   Genes: WP_117527503.1
   KEGG R08625

189. polyphenol oxidase (RXN-16312)
   2 syringaldazine + oxygen -> 2 tetramethoxy azobismethylene quinine + 2 H2O  (system)
   Genes: WP_117528747.1

190. L(+)-tartrate dehydratase (LTARTDEHYDRA-RXN), EC 4.2.1.32
   L-tartrate -> oxaloacetate + H2O  (system)
   Genes: WP_015512989.1
   Rhea 15413; KEGG R00339

191. protein methylthiotransferase (RXN0-6366), EC 2.8.4.4
   A(H2) + Asp(-) + 2 S-Adenosyl-L-methionine + S-sulfanyl-[sulfur acceptor] -> S-adenosyl-L-homocysteine + an oxidized electron carrier + 5'-deoxyadenosine + L-methionine + 2 H+ + 3-(methylsulfanyl)-L-aspartate residue + Unsulfurated-Sulfur-Acceptors  (system)
   Genes: WP_117527084.1
   Rhea 37088

192. cysteine desulfurtrase;cysteine desulfurase;L-cysteine desulfurase (RXN-12588), EC 2.8.1.7
   L-cysteine + Unsulfurated-Sulfur-Acceptors -> L-alanine + S-sulfanyl-[sulfur acceptor]  (system)
   Genes: WP_015514166.1 or WP_015514597.1 or WP_117527515.1
   Rhea 43893

193. isopentenyl-adenosine tRNA methylthiolase (RXN0-5063), EC 2.8.4.3
   2-methylthio-N-dimethylallyladenosine37 in tRNA + A(H2) + 2 S-Adenosyl-L-methionine + S-sulfanyl-[sulfur acceptor] -> S-adenosyl-L-homocysteine + an oxidized electron carrier + 5'-deoxyadenosine + 2-methylsulfanyl-N6-dimethylallyladenosine37 in tRNA + L-methionine + 2 H+ + Unsulfurated-Sulfur-Acceptors  (system)
   Genes: WP_015514594.1 or WP_117526764.1
   Rhea 37068